Organism: Saccharomyces cerevisiae
Category: Metabolic

## Steps
1. Hydrogen Ion + Glycerone phosphate + NADPH => NADP + Glycerol 3-phosphate
2. (2E)-Hexadecenoyl-CoA + Glycerol 3-phosphate => Coenzyme A + 1-palmitoylglycerol 3-phosphate; catalysed by Glycerol-3-phosphate O-acyltransferase (GPT2, SCT1)
3. Palmityl-CoA + 1-palmitoylglycerol 3-phosphate => Coenzyme A + PA(14:0/16:0); catalysed by oleoyl-CoA: lysophosphatidate acyltransferase (LOA1, ALE1, TGL4, SLC1, TGL5)
4. Transport: PA(14:0/16:0) [Mitochondrial Outer Membrane] => PA(14:0/16:0) [Inner Membrane]; transporter: Ups1/Mdm35p heterodimer (UPS1, MDM35)
5. Transport: PA(14:0/16:0) [Endoplasmic Reticulum] => PA(14:0/16:0) [Mitochondrial Outer Membrane]; transporter: ERMES COMPLEX (MMM1, MDM12, MDM10, MDM34)
6. Cytidine triphosphate + Hydrogen Ion + PA(14:0/16:0) => CDP-DG(14:0/16:0) + Pyrophosphate; catalysed by Phosphatidate cytidylyltransferase (CDS1, TAM41); EC 2.7.7.41
7. CDP-DG(14:0/16:0) + Glycerol 3-phosphate => PGP(14:0/16:0) + Cytidine monophosphate + Hydrogen Ion; catalysed by CDP-diacylglycerol--glycerol-3-phosphate 3-phosphatidyltransferase (PGS1); EC 2.7.8.5
8. PGP(14:0/16:0) + Water => PG(14:0/16:0) + Phosphate; catalysed by Phosphatidylglycerophosphatase GEP4, mitochondrial (GEP4); EC 3.1.3.27
9. CDP-DG(16:0/22:0) + PG(14:0/16:0) => Cytidine monophosphate + Hydrogen Ion + CL(14:0/16:0/16:0/22:0); catalysed by Cardiolipin synthase (CMP-forming) (CRD1); EC 2.7.8.41
10. CL(14:0/16:0/16:0/22:0) => CL(14:0/16:0/16:0/22:0) (the change is not specified)
11. CL(14:0/16:0/16:0/22:0) => 1-MLCL(0:0/16:0/16:0/22:0); catalysed by lipase Cldp1 (CENPK1137D_3078)
12. 1-MLCL(0:0/16:0/16:0/22:0) => 2-MLCL(16:0/16:0/22:0/0:0)
13. 2-MLCL(16:0/16:0/22:0/0:0) => 2-MLCL(16:0/16:0/22:0/0:0) (the change is not specified)
14. 2-MLCL(16:0/16:0/22:0/0:0) => CL(14:0/16:0/16:0/22:0); catalysed by transacylase Taz1p (CENPK1137D_1833)

## Proteins
Glycerol-3-phosphate O-acyltransferase 2 (GPT2, P36148); Glycerol-3-phosphate O-acyltransferase 1 (SCT1, P32784); acyl-CoA:lyso-phospholipid acyltransferase (ALE1, Q08548); Probable 1-acyl-sn-glycerol-3-phosphate acyltransferase (SLC1, P33333); Lipase 4 (TGL4, P36165); Lysophosphatidic acid:oleoyl-CoA acyltransferase 1 (LOA1, Q06508); Lipase 5 (TGL5, Q12043); CDP-diacylglycerol--glycerol-3-phosphate 3-phosphatidyltransferase (PGS1, P25578); Phosphatidate cytidylyltransferase, mitochondrial (TAM41, P53230); Phosphatidylglycerophosphatase GEP4, mitochondrial (GEP4, P38812); Protein UPS1, mitochondrial (UPS1, Q05776); Mitochondrial distribution and morphology protein 34 (MDM34, P53083); Phosphatidate cytidylyltransferase (CDS1, P38221); Mitochondrial distribution and morphology protein 35 (MDM35, O60200); Maintenance of mitochondrial morphology protein 1 (MMM1, P41800); Mitochondrial distribution and morphology protein 10 (MDM10, P18409); Mitochondrial distribution and morphology protein 12 (MDM12, Q92328); Cardiolipin synthase (CMP-forming) (CRD1, Q07560); lipase Cldp1 (CENPK1137D_3078, N1P9W4); transacylase Taz1p (CENPK1137D_1833, N1NWI7)

## Metabolites
(2E)-Hexadecenoyl-CoA; 1-MLCL(0:0/16:0/16:0/22:0); 1-palmitoylglycerol 3-phosphate; 2-MLCL(16:0/16:0/22:0/0:0); CDP-DG(14:0/16:0); CDP-DG(16:0/22:0); CL(14:0/16:0/16:0/22:0); Coenzyme A; Cytidine monophosphate; Cytidine triphosphate; Glycerol 3-phosphate; Glycerone phosphate; Hydrogen Ion; NADP; NADPH; PA(14:0/16:0); PG(14:0/16:0); PGP(14:0/16:0); Palmityl-CoA; Phosphate; Pyrophosphate; Water

## Summary
The biosynthesis of cardiolipin (CL) begins in the endoplasmic reticulum. Glycerone phosphate interacts with an NADPH resulting in the release of NADP and glycerol 3-phosphate. Glycerol 3-phosphate reacts with glycerol-3-phosphate O-acyltransferase resulting in the release of 1-acyl-sn-glycerol 3-phosphate (lysophosphatidic acid or LysoPA). The resulting compound reacts with an acyl-CoA via lysophosphatidate acyltransferase, resulting in the release of a phosphatidic acid (PA or 1,2-diacyl-sn-glycerol 3-phosphate). Phosphatidic acid is transported to the mitochondrial outer membrane. Once in, it gets transported into the mitochondrial inner membrane. The phosphatidic acid reacts with cytidine triphosphate through a phosphatidate cytidyltransferase resulting in the release of a CDP-diacylglycerol (CDP-DG). The resulting compound reacts with a glycerol 3-phosphate through a CDP-diacylglycerol-glycerol-3-phosphate 3-phosphatidyltransferase resulting in the release of cytidine monophosphate and phosphatidylglycerophosphate (PGP). PGP reacts with phosphatidylglycerophosphatase GEP4 resulting in the release of phosphatidylglycerol (PG). PG reacts with a CDP-DG through a cardiolipin synthase resulting in the release of CL and cytidine monophosphate. Cardiolipin remodelling begins with the removal of an acyl chain to form 1-monolysocardiolipin (1-MLCL) via the lipase Cld1p. This is followed by the enzyme Taz1p transferring an acyl chain from a phospholipid (e.g. phosphatidylcholine) to reform cardiolipin.

Pathway: Cardiolipin Biosynthesis CL(14:0/16:0/16:0/22:0) (SMP0008107, PW008965)